# Cardiolipin Biosynthesis CL(i-12:0/a-25:0/a-17:0/i-16:0) (SMP0050801, PW051709)

Organism: Homo sapiens
Category: Disease

## Description
Cardiolipin (CL) is an important component of the inner mitochondrial membrane where it constitutes about 20% of the total lipid composition. It is essential for the optimal function of numerous enzymes that are involved in mitochondrial energy metabolism. (Wikipedia) Cardiolipin biosynthesis occurs mainly in the mitochondria, but there also exists an alternative synthesis route for CDP-diacylglycerol that takes place in the endoplasmic reticulum. This second route may supplement this pathway. All membrane-localized enzymes are coloured dark green in the image. First, dihydroxyacetone phosphate (or glycerone phosphate) from glycolysis is used by the cytosolic enzyme glycerol-3-phosphate dehydrogenase [NAD(+)] to synthesize sn-glycerol 3-phosphate. Second, the mitochondrial outer membrane enzyme glycerol-3-phosphate acyltransferase esterifies an acyl-group to the sn-1 position of sn-glycerol 3-phosphate to form 1-acyl-sn-glycerol 3-phosphate (lysophosphatidic acid or LPA). Third, the enzyme 1-acyl-sn-glycerol-3-phosphate acyltransferase converts LPA into phosphatidic acid (PA or 1,2-diacyl-sn-glycerol 3-phosphate) by esterifying an acyl-group to the sn-2 position of the glycerol backbone. PA is then transferred to the inner mitochondrial membrane to continue cardiolipin synthesis. Fourth, magnesium-dependent phosphatidate cytidylyltransferase catalyzes the conversion of PA into CDP-diacylglycerol. Fifth, CDP-diacylglycerol--glycerol-3-phosphate 3-phosphatidyltransferase synthesizes phosphatidylglycerophosphate (PGP). Sixth, phosphatidylglycerophosphatase and protein-tyrosine phosphatase dephosphorylates PGP to form phosphatidylglycerol (PG). Last, cardiolipin synthase catalyzes the synthesis of cardiolipin by transferring a phosphatidyl group from a second CDP-diacylglycerol to PG. It requires a divalent metal cation cofactor. Newly synthesized cardiolipins undergo remodeling, a process carried out by the enzyme tafazzin. A mutated tafazzin gene disrupts this post-synthetic remodeling and causes Barth syndrome (BTHS), an X-linked human disease (PMID: 16973164). BTHS patients seem to lack acyl specificity and consequently, many potential cardiolipin species can exist (PMID: 16226238).

## Reactions
1. NADH + Dihydroxyacetone phosphate + Hydrogen Ion => NAD + Glycerol 3-phosphate; catalysed by Glycerol-3-phosphate dehydrogenase [NAD(+)], cytoplasmic (GPD1)
2. Isododecanoyl-CoA + Glycerol 3-phosphate => Coenzyme A + LPA(i-12:0/0:0); catalysed by Glycerol-3-phosphate acyltransferase 1, mitochondrial (GPAM)
3. LPA(i-12:0/0:0) + Anteisopentacosanoyl-CoA => Coenzyme A + PA(i-12:0/a-25:0); catalysed by 1-acyl-sn-glycerol-3-phosphate acyltransferase epsilon (AGPAT5)
4. PA(i-12:0/a-25:0) + Cytidine triphosphate => CDP-DG(i-12:0/a-25:0) + Pyrophosphate; catalysed by Phosphatidate cytidylyltransferase 2 (CDS2); EC 2.7.7.41
5. CDP-DG(i-12:0/a-25:0) + Glycerol 3-phosphate => Cytidine monophosphate + PGP(i-12:0/a-25:0); catalysed by CDP-diacylglycerol--glycerol-3-phosphate 3-phosphatidyltransferase, mitochondrial (PGS1); EC 2.7.8.5
6. Water + PGP(i-12:0/a-25:0) => PG(i-12:0/a-25:0) + Phosphate; catalysed by Phosphatidylglycerophosphatase and protein-tyrosine phosphatase 1 (PTPMT1)
7. PG(i-12:0/a-25:0) + CDP-DG(a-17:0/i-16:0) => Cytidine monophosphate + CL(i-12:0/a-25:0/a-17:0/i-16:0); catalysed by Cardiolipin synthase (CRLS1)

## Linked pathways
Glycolysis via Dihydroxyacetone phosphate

## Proteins
Phosphatidate cytidylyltransferase 2 (CDS2, O95674); Cardiolipin synthase (CRLS1, Q9UJA2); CDP-diacylglycerol--glycerol-3-phosphate 3-phosphatidyltransferase, mitochondrial (PGS1, Q32NB8); Glycerol-3-phosphate acyltransferase 1, mitochondrial (GPAM, Q9HCL2); Glycerol-3-phosphate dehydrogenase [NAD(+)], cytoplasmic (GPD1, P21695); Phosphatidylglycerophosphatase and protein-tyrosine phosphatase 1 (PTPMT1, Q8WUK0); 1-acyl-sn-glycerol-3-phosphate acyltransferase epsilon (AGPAT5, Q9NUQ2)

## Metabolites
Anteisopentacosanoyl-CoA; CDP-DG(a-17:0/i-16:0); CDP-DG(i-12:0/a-25:0); CL(i-12:0/a-25:0/a-17:0/i-16:0); Coenzyme A; Cytidine monophosphate; Cytidine triphosphate; Dihydroxyacetone phosphate; Glycerol 3-phosphate; Hydrogen Ion; Isododecanoyl-CoA; LPA(i-12:0/0:0); NAD; NADH; PA(i-12:0/a-25:0); PG(i-12:0/a-25:0); PGP(i-12:0/a-25:0); Phosphate; Pyrophosphate; Water

## References
PMID 16678169, PMID 21173190, PMID 22409430, PMID 18238778, PMID 16460752, PMID 24549054, PMID 7772607, PMID 14702039, PMID 17974005